One subsystem of AGORA2 Streptococcus mutans UA159, a genome-scale metabolic model of Streptococcus mutans UA159, version 2.01: 5 reactions and 3 genes.

1. GD1b synthase
   CMP-N-acetyl-beta-neuraminate(2-) + ganglioside GM1 <-> CMP + GD1b + H+  (cytosol)
   Genes: SMU_582

2. GD2 synthase
   N-Acetyl-D-galactosaminyl-1,4-beta-N-acetylneuraminyl-2,3-alpha-D- galactosyl-1,4-beta-D-glucosylceramide + CMP-N-acetyl-beta-neuraminate(2-) <-> CMP + GD2 + H+  (cytosol)
   Genes: SMU_582

3. GQ1 synthase
   CMP-N-acetyl-beta-neuraminate(2-) + GT1a <-> CMP + GQ1 + H+  (cytosol)
   Genes: SMU_582

4. GT1b synthase
   CMP-N-acetyl-beta-neuraminate(2-) + N-acetylneuraminosyl-D-galactosyl-N-acetyl-D-galactosaminyl-(N-acetylneuraminosyl)-D-galactosyl-D-glucosylceramide dianion <-> CMP + GT1b + H+  (cytosol)
   Genes: SMU_582

5. Sialidase, Cytosol (Neu2)
   GT1b + H2O -> N-acetylneuraminate + GD1b  (cytosol)
   Genes: NP_721380.1 or SMU_985

Genes: SMU_582, NP_721380.1, SMU_985

Subsystem: O-glycan degradation